One subsystem of SRR9220364.asm1 (Gibbons-Lab/2021_microbiome_course_data), a genome-scale metabolic model of an organism or community that the file does not name: 3 reactions and 2 genes.
The model file names no subsystems; reactions are grouped by the subsystem or pathway that their identifiers have in BiGG, VMH, KEGG or MetaCyc, so a group may be only a fragment of its pathway.

1. FUCpts
   L-fuculose [extracellular space] + Phosphoenolpyruvate [cytosol] -> L-Fuculose 1-phosphate [cytosol] + Pyruvate [cytosol]

2. GLCADpts
   Alpha D-glucose [extracellular space] + Phosphoenolpyruvate [cytosol] -> Alpha-D-glucose 6 phosphate [cytosol] + Pyruvate [cytosol]
   Genes: k141_24_75

3. D-sorbitol transport via PEP:Pyr PTS
   Phosphoenolpyruvate [cytosol] + D-Sorbitol [extracellular space] -> Pyruvate [cytosol] + D-Sorbitol 6-phosphate [cytosol]
   Genes: k141_24_278

Genes: k141_24_75, k141_24_278

Subsystem: PEP-dependent transporter